Cardiolipin Biosynthesis CL(20:3(11Z,14Z,17Z)/20:5(5Z,8Z,11Z,14Z,17Z)/22:6(4Z,7Z,10Z,13Z,16Z,19Z)/16:0) (SMP0337774)

Organism: Mus musculus
Category: Metabolite Pathway / Metabolic

Description:
Cardiolipin (CL) is an important component of the inner mitochondrial membrane where it constitutes about 20% of the total lipid composition. It is essential for the optimal function of numerous enzymes that are involved in mitochondrial energy metabolism (Wikipedia). Cardiolipin biosynthesis occurs mainly in the mitochondria, but there also exists an alternative synthesis route for CDP-diacylglycerol that takes place in the endoplasmic reticulum. This second route may supplement this pathway. All membrane-localized enzymes are coloured dark green in the image. First, dihydroxyacetone phosphate (or glycerone phosphate) from glycolysis is used by the cytosolic enzyme glycerol-3-phosphate dehydrogenase [NAD(+)] to synthesize sn-glycerol 3-phosphate. Second, the mitochondrial outer membrane enzyme glycerol-3-phosphate acyltransferase esterifies an acyl-group to the sn-1 position of sn-glycerol 3-phosphate to form 1-acyl-sn-glycerol 3-phosphate (lysophosphatidic acid or LPA). Third, the enzyme 1-acyl-sn-glycerol-3-phosphate acyltransferase converts LPA into phosphatidic acid (PA or 1,2-diacyl-sn-glycerol 3-phosphate) by esterifying an acyl-group to the sn-2 position of the glycerol backbone. PA is then transferred to the inner mitochondrial membrane to continue cardiolipin synthesis. Fourth, magnesium-dependent phosphatidate cytidylyltransferase catalyzes the conversion of PA into CDP-diacylglycerol. Fifth, CDP-diacylglycerol--glycerol-3-phosphate 3-phosphatidyltransferase synthesizes phosphatidylglycerophosphate (PGP). Sixth, phosphatidylglycerophosphatase and protein-tyrosine phosphatase dephosphorylates PGP to form phosphatidylglycerol (PG). Last, cardiolipin synthase catalyzes the synthesis of cardiolipin by transferring a phosphatidyl group from a second CDP-diacylglycerol to PG. It requires a divalent metal cation cofactor.

Reactions among these elements:
1. Dihydroxyacetone phosphate + NADH => Glycerol 3-phosphate + NAD; catalyst: Glycerol-3-phosphate dehydrogenase [NAD(+)], cytoplasmic (Gpd1)

Proteins:
Glycerol-3-phosphate dehydrogenase [NAD(+)], cytoplasmic (Gpd1, P13707); Glycerol-3-phosphate dehydrogenase [NAD(+)], cytoplasmic (Gpd1, Q5DTS5); 1-Acyl-sn-glycerol-3-phosphate acyltransferase epsilon (Agpat5, Q9D1E8); 1-acyl-sn-glycerol-3-phosphate acyltransferase epsilon (Agpat5, Q8CGN6); Phosphatidate cytidylyltransferase 2 (Cds2, Q99L43); Phosphatidate cytidylyltransferase 2 (Cds2, Q6NSU1); CDP-diacylglycerol--glycerol-3-phosphate 3-phosphatidyltransferase, mitochondrial (Pgs1, Q8BHF7); CDP-diacylglycerol--glycerol-3-phosphate 3-phosphatidyltransferase, mitochondrial (Pgs1, Q8R4R7); Phosphatidylglycerophosphatase and protein-tyrosine phosphatase 1 (Ptpmt1, Q66GT5); Phosphatidylglycerophosphatase and protein-tyrosine phosphatase 1 (Ptpmt1, Q9D622); Glycerol-3-phosphate acyltransferase; Cardiolipin synthase

Genes in the diagram:
Gpam, Crls1

Metabolites:
CDP-DG(22:6(4Z,7Z,10Z,13Z,16Z,19Z)/16:0); Coenzyme A; Cytidine monophosphate; Cytidine triphosphate; Dihydroxyacetone phosphate; Eicosapentaenoyl-CoA; Eicosatrienoyl-CoA; Glycerol 3-phosphate; Hydrogen Ion; NAD; NADH; PG(16:0/16:0); Phosphate; Pyrophosphate; Water

References:
PMID 3027100, PMID 3755721, PMID 3015943, PMID 1721057, PMID 16682971, PMID 16141072